iPfu, Genome-scale metabolic model of Pyrococcus furiosus Strain DSM 3638 (zhanglab/GEM-iPfu): "Glycan degradation, Chitin degradation I (archaea)"
Organism: an organism or community that the file does not name
5 reactions and 3 genes.

reaction | equation | compartment | EC | gene rule | PMID
Chitinase (ChiA) | 3 H2O + Chitin(n=4) -> 4 N-Acetyl-D-glucosamine (GlcNAc) | cytosol | 3.2.1.14 | PF1233 | 15136574
N-Acetyl-D-glucosamine amidohydrolase | H2O + N-Acetyl-D-glucosamine (GlcNAc) <-> Acetate + D-Glucosamine | cytosol | 3.5.1.33 | PF0354 | 15136574
N,N-diacetylchitobiose acetylhydrolase | H2O + Chitobiose <-> Acetate + N-Acetyl-beta-D-glucosaminyl-(1->4)-D-glucosamine | cytosol | 3.5.1.105 | PF0354 | 15136574
ADP-dependent glucosamine kinase (GLK) | ADP + D-Glucosamine -> AMP + D-Glucosamine 6-phosphate | cytosol | 2.7.1.147 | PF0312 | 12921536, 11856730, 15136574
Glycanohydrolase (ChiA) | H2O + Chitin(n=4) -> 2 Chitobiose | cytosol | 3.2.1.14 | PF1233 | 15136574

Genes: PF0354, PF1233, PF0312